BOFsensitivity_Pt (jdtibochab/sensitivityAnalysis): genome-scale metabolic model of Phaeodactylum tricornutum CCAP 1055/1
File BOFsensitivity_Pt.mat in the GitHub repository jdtibochab/sensitivityAnalysis.

The model has 4456 reactions, 2172 metabolites and 1027 genes. Metabolites by compartment: cytosol 1130, mitochondrion 443, chloroplast 428, peroxisome 132, extracellular space 30, thylakoid lumen 9.

Subsystems (reactions, genes):
- Triacylglycerol biosynthesis: 1121, 6
- Phosphoglycerolipid metabolism: 628, 32
- Fatty acid biosynthesis: 439, 26
- Galactoglycerolipid metabolism: 298, 17
- Triacylglycerol degradation: 171, 12
- Fatty acid degradation, peroxisome: 170, 13
- Fatty acid biosynthesis: Long chain omega-3 synthesis: 132, 17
- Fatty acid degradation, mitochondria: 126, 17
- Inositol phosphate metabolism: 102, 14
- Transport, mitochondria: 100, 23
- Transport, chloroplast: 96, 27
- Nucleotide metabolism: Purine metabolism: 76, 52
- Nucleotide metabolism: Pyrimidine metabolism: 51, 29
- Amino acid metabolism: Aminoacyl-tRNA biosynthesis: 39, 43
- Fatty acid biosynthesis, mitochondria: 37, 8
- Transport, fatty acids: 32, 1
- Biosynthesis of steroids: Ubiquinone/Terpenoid-quinone biosynthesis: 31, 24
- Extracellular exchange: 30, 0
- Amino acid metabolism: Cysteine and Methionine metabolism: 28, 24
- N-Glycan biosynthesis: 28, 22
- Amino acid metabolism: Alanine, Aspartate and Glutamate metabolism: 27, 24
- Glycolysis/Gluconeogenesis/Entner-Doudoroff pathway: 27, 40
- Cofactor biosynthesis: Folate biosynthesis: 27, 21
- Amino acid metabolism: Proline and Arginine metabolism: 26, 28
- Transport, cytosol: 26, 2
- Porphyrin and chlorophyll metabolism: 25, 32
- Transport, extracellular: 24, 25
- Amino acid metabolism: Glycine, Serine and Threonine metabolism: 23, 30
- Amino acid metabolism: Valine, Leucine and Isoleucine biosynthesis: 23, 15
- Biosynthesis of steroids: Terpenoid backbone synthesis: 23, 18
- Carotenoid biosynthesis: 22, 18
- Amino acid metabolism: Phenylalanine, Tyrosine, Tryptophan biosynthesis: 21, 20
- Transport, peroxisome: 20, 4
- Amino acid metabolism: Valine, Leucine and Isoleucine degradation: 19, 20
- Pyruvate metabolism: 16, 18
- Cofactor biosynthesis: Thiamine (B1): 16, 12
- Oxidative phosphorylation: 13, 53
- Cofactor biosynthesis: Vitamin B6: 13, 10
- Pentose phosphate pathway: 13, 12
- Sphingolipid metabolism: 13, 12
- Biosynthesis of steroids: Steroid synthesis: 13, 13
- Intracellular demand: 13, 0
- Cofactor biosynthesis: Riboflavin biosynthesis: 13, 11
- Glyoxylate cycle; TCA cycle; Dicarboxylate metabolism: 12, 14
- Cofactor biosynthesis: Nicotinate and Nicotinamide metabolism: 11, 11
- TCA cycle: 11, 12
- Metabolism of other amino acids: Selenoamino acid metabolism: 11, 11
- Ascorbate metabolism: 11, 13
- Calvin-Benson cycle: 10, 13
- Cofactor biosynthesis: Pantothenate and CoA biosynthesis: 10, 11
- Amino acid metabolism: Histidine metabolism: 10, 7
- Reactions with no subsystem: 10, 60
- Cofactor biosynthesis: Biotin biosynthesis: 10, 8
- Nucleotide sugar metabolism: 10, 9
- Metabolism of other amino acids: Glutathione metabolism: 9, 5
- Sulfolipid metabolism: 8, 2
- Cardiolipin biosynthesis: 8, 9
- Biomass and maintenance functions: 8, 0
- Transport, triacylglycerol: 8, 0
- Carbon fixation: 7, 17
- Nitrogen metabolism: 7, 8
- Fructose and mannose metabolism: 7, 6
- Sulfur metabolism: 7, 6
- Cofactor biosynthesis: Regeneration: 7, 8
- Amino acid metabolism: Lysine degradation: 7, 8
- Aldehyde degradation: 7, 4
- Urea cycle: 6, 6
- Amino acid metabolism: Lysine biosynthesis: 5, 5
- Amino acid metabolism: Tyrosine metabolism: 5, 5
- Cofactor biosynthesis: Carnitine biosynthesis: 5, 4
- Amino sugar metabolism: 4, 4
- Amino acid metabolism: Asparagine metabolism: 3, 5
- Butanoate metabolism: 3, 4
- Pentose interconversions: 3, 3
- Betaine lipid biosynthesis: 3, 1
- Starch and sucrose metabolism: 2, 3
- Amino acid metabolism: Homoserine biosynthesis: 2, 3
- Cofactor biosynthesis: Lipoate biosynthesis: 2, 6
- Transport, thylakoid: 2, 0
- Phylloquinone biosynthesis: 2, 2
- Sulfolipid biosynthesis: 2, 1
- Modeling: ATP maintenance: 2, 0
- Amino acid metabolism: Phenylalanine metabolism: 1, 1
- Galactose metabolism: 1, 1
- Amino acid metabolism: Tryptophan metabolism: 1, 1
- Amino acid metabolism: Homocysteine biosynthesis: 1, 1
- Metabolism of other amino acids: beta-Alanine metabolism: 1, 1
- Plastoquinol biosynthesis: 1, 1
- Intracellular source/sink: 1, 0
- Modeling: Biomass: 1, 0

Biomass reaction Biomass component: Membrane lipids: 0.00225867 Phosphatidylcholine(14:0/14:0) [cytosol] + 0.0209475 Phosphatidylcholine(18:1(9Z)/18:1(9Z)) [cytosol] + 0.0301369 Phosphatidylcholine(20:5(5Z,8Z,11Z,14Z,17Z)/20:5(5Z,8Z,11Z,14Z,17Z)) [cytosol] + 0.033516 Phosphatidylcholine(22:6(4Z,7Z,10Z,13Z,16Z,19Z)/22:6(4Z,7Z,10Z,13Z,16Z,19Z)) [cytosol] + 0.0209475 Phosphatidylcholine(18:2(9Z,12Z)/18:2(9Z,12Z)) [cytosol] + 0.0135288 Phosphatidylethanolamine (dihexadec-9enoyl, n-C16:1) [cytosol] + 0.0164595 Phosphatidylethanolamine(20:5(5Z,8Z,11Z,14Z,17Z)/20:5(5Z,8Z,11Z,14Z,17Z)) [cytosol] + 0.0368039 Phosphatidylinositol(16:1(9Z)/16:0) [cytosol] + 0.233769 1,2-Diacyl-3-beta-D-galactosyl-sn-glycerol (n-C16 1) [chloroplast] + 0.165856 1,2-Diacyl-3-O-galactosyl-sn-glycerol(14:0/16:3(6Z,9Z,12Z)) [chloroplast] + 0.0949621 1,2-Diacyl-3-O-galactosyl-sn-glycerol(20:5(5Z,8Z,11Z,14Z,17Z)/16:4(6Z,9Z,12Z,15Z)) [chloroplast] + 0.0749708 Digalactosyl-diacylglycerol(n-C16 1) [chloroplast] + 0.0655852 Sulfoquinovosyldiacylglycerol (n-C16 1) [chloroplast] + 0.0749708 Phosphatidylglycerol(16:0/16:1(3E)) [chloroplast] + 0.0436194 1,2-Diacyl-sn-glycerol(16:1(9Z)/16:3(6Z,9Z,12Z)) [chloroplast] + 0.134885 Sulfoquinovosyldiacylglycerol (n-C16 0) [chloroplast] + 0.0530671 Sulfoquinovosyl diacylglycerol(16:1(9Z)/24:0) [cytosol] + 0.012268 2-O-acyl-sulfoquinovosyl diacylglycerol(20:5(5Z,8Z,11Z,14Z,17Z)/16:0/2-O-20:5(5Z,8Z,11Z,14Z,17Z)) [chloroplast] + 0.108927 Phosphatidylcholine (20:5(5Z,8Z,11Z,14Z,17Z)/16:2(9Z,12Z)) [cytosol] + 0.0627029 Diacylglyceryl-N,N,N-trimethyl-beta-alanine (20:5(5Z,8Z,11Z,14Z,17Z)/20:5(5Z,8Z,11Z,14Z,17Z)) [cytosol] => Biomass: membrane lipids [cytosol]

Biomass reaction Biomass component: Carbohydrates: 1.8039 UDPglucose + 0.3533 UDP-D-glucuronate + 0.9697 UDPgalactose + 1.548 GDP-D-mannose + 0.2729 GDP-L-fucose + 0.5039 UDP-D-xylose + 0.4968 UDP-beta-L-rhamnose + 0.2126 UDP-L-arabinose + 0.1256 GDP-mannose-2-sulfate => 6.2866 H+ + 4.3401 UDP + 1.9465 GDP + Biomass: carbohydrates